2702.514 (emmamglass/bacterialvaginosis_interactions): Arginine and proline metabolism
Organism: Gardnerella vaginalis
14 reactions and 12 genes.
The model file names no subsystems; reactions are grouped by the subsystem or pathway that their identifiers have in BiGG, VMH, KEGG or MetaCyc, so a group may be only a fragment of its pathway.
Identifiers like nsh:GXM_10276 are KEGG genes, often of other species, which seem to stand in for this genome's matching genes.

1. Ornithine Decarboxylase, EC 4.1.1.17
   Ornithine + H+ → CO2 + Putrescine  (cytosol)
   Genes: nsh:GXM_10276

2. Acetyl-Coa:Putrescine N-Acetyltransferase, EC 2.3.1.57
   Acetyl-CoA + Putrescine → N-Acetylputrescine + CoA + H+  (cytosol)
   Genes: frf:LO80_03075

3. L-Ornithine Ammonia-Lyase (Cyclizing; L-Proline-Forming), EC 4.3.1.12
   Ornithine → L-Proline + NH3  (cytosol)
   Genes: car:cauri_1343

4. Proline Racemase, EC 5.1.1.4
   L-Proline → D-Proline  (cytosol)
   Genes: hdi:HDIA_0807

5. 1-pyrroline-5-carboxylate reductase, EC 1.5.1.2
   NADP + L-Proline ⇌ 1-Pyrroline-5-carboxylate + NADPH + 2 H+  (cytosol)
   Genes: gvh:HMPREF9231_0861

6. 1-pyrroline-5-carboxylate reductase, EC 1.5.1.2
   NAD + L-Proline ⇌ NADH + 2 H+ + 1-Pyrroline-5-carboxylate  (cytosol)
   Genes: gvh:HMPREF9231_0861

7. L-erythro-4-Hydroxyglutamate:2-oxoglutarate aminotransferase, EC 2.6.1.1, 2.6.1.23
   (2S,4R)-2-amino-4-hydroxypentanedioate + 2-Oxoglutarate ⇌ (2R)-2-hydroxy-4-oxopentanedioate + L-Glutamate  (cytosol)
   Genes: gvh:HMPREF9231_1230

8. ATP-L-glutamate 5-phosphotransferase, EC 2.7.2.11
   ATP + L-Glutamate ⇌ L-Glutamyl 5-phosphate + ADP  (cytosol)
   Genes: gvh:HMPREF9231_1231

9. Glutamate-5-Semialdehyde Dehydrogenase, Glyoxysome, EC 1.2.1.41
   NADPH + H+ + L-Glutamyl 5-phosphate → L-Glutamate5-semialdehyde + NADP + Phosphate  (cytosol)
   Genes: gvh:HMPREF9231_0705

10. Amino-Acid N-Acetyltransferase, EC 2.3.1.1
   Acetyl-CoA + L-Glutamate → N-Acetyl-L-glutamate + CoA + H+  (cytosol)
   Genes: cig:E7741_00380

11. 4-Guanidinobutanamide amidohydrolase, EC 3.5.1.4
   4-Guanidinobutanamide + H2O → 4-Guanidinobutanoate + NH3  (cytosol)
   Genes: lagg:B0E33_10030 or vei:Veis_0353

12. rxn05124, EC 1.4.3.-, 1.4.3.M3
   O2 + gamma-L-Glutamylputrescine + H2O → gamma-glutamyl-gamma-butyraldehyde + H2O2 + NH3  (cytosol)
   Genes: bac:BamMC406_5161

13. HPROa, EC 1.5.1.2
   trans-4-Hydroxy-L-proline + NAD ⇌ 3-Hydroxy-L-1-pyrroline-5-carboxylate + NADH + 2 H+  (cytosol)
   Genes: gvh:HMPREF9231_0861

14. L-hydroxyproline dehydrogenase (NADP), EC 1.5.1.2
   NADP + trans-4-Hydroxy-L-proline ⇌ NADPH + 2 H+ + 3-Hydroxy-L-1-pyrroline-5-carboxylate  (cytosol)
   Genes: gvh:HMPREF9231_0861